Fatty acid biosynthesis in Gluconacetobacter diazotrophicus PA1 5
Subsystem of KBase model GCF_000021325.1, a genome-scale metabolic model of Gluconacetobacter diazotrophicus PA1 5. It holds 36 reactions and 21 genes.
The model file names no subsystems; reactions are grouped by the subsystem or pathway that their identifiers have in BiGG, VMH, KEGG or MetaCyc, so a group may be only a fragment of its pathway.

reaction | equation | compartment | EC | gene rule | PMID
rxn05353_c0: Butyryl-[acyl-carrier protein]:malonyl-CoA C-acyltransferase(decarboxylating, oxoacyl- and enoyl-reducing and thioester-hydrolysing) | NADPH + 2 H+ + But-2-enoyl-[acyl-carrier protein] => NADP + Butyryl-ACP | cytosol | 1.3.1.10 | GDIA_RS17695 | -
rxn05346_c0: butyryl-[acyl-carrier protein]:malonyl-[acyl-carrier-protein] C-acyltransferase (decarboxylating) | Butyryl-ACP + Malonyl-acyl-carrierprotein- => CO2 + 3-Oxohexanoyl-[acp] + ACP | cytosol | 2.3.1.179, 2.3.1.180, 2.3.1.41 | fabF [GDIA_RS17140] and GDIA_RS16530 | -
rxn05337_c0: (3R)-3-Hydroxyhexanoyl-[acyl-carrier-protein]:NADP+ oxidoreductase | NADP + D-3-Hydroxyhexanoyl-[acp] <=> NADPH + 3-Oxohexanoyl-[acp] | cytosol | 1.1.1.100, 2.3.1.85, 2.3.1.86 | fabG [GDIA_RS17130] and GDIA_RS11550 and GDIA_RS02515 and GDIA_RS05580 and GDIA_RS08460 and GDIA_RS11735 and GDIA_RS04380 and GDIA_RS13150 and GDIA_RS04390 and GDIA_RS11595 and GDIA_RS00570 | -
rxn05458_c0: [Acyl-carrier-protein] acetyltransferase | CoA + H+ + hexadecanoyl-acp <=> Palmitoyl-CoA + ACP | cytosol | - | fabD [GDIA_RS17125] | -
rxn05465_c0: Malonyl-CoA:[acyl-carrier-protein] S-malonyltransferase | H+ + Malonyl-CoA + ACP <=> CoA + Malonyl-acyl-carrierprotein- | cytosol | 2.3.1.39, 2.3.1.85, 2.3.1.86 | fabD [GDIA_RS17125] | -
rxn05350_c0: hexanoyl-[acyl-carrier protein]:malonyl-[acyl-carrier-protein] C-acyltransferase (decarboxylating) | H+ + Hexanoyl-ACP + Malonyl-acyl-carrierprotein- => CO2 + 3-oxooctanoyl-acp + ACP | cytosol | 2.3.1.179, 2.3.1.180, 2.3.1.41 | fabF [GDIA_RS17140] and GDIA_RS16530 | -
rxn05341_c0: (3R)-3-Hydroxyoctanoyl-[acyl-carrier-protein]:NADP+ oxidoreductase | NADP + (R)-3-Hydroxyoctanoyl-[acyl-carrier protein] <=> NADPH + H+ + 3-oxooctanoyl-acp | cytosol | 1.1.1.100, 2.3.1.85, 2.3.1.86 | fabG [GDIA_RS17130] and GDIA_RS11550 and GDIA_RS05580 and GDIA_RS02515 and GDIA_RS08460 and GDIA_RS11735 and GDIA_RS04380 and GDIA_RS13150 and GDIA_RS04390 and GDIA_RS11595 and GDIA_RS00570 | -
rxn05349_c0: acetyl-CoA:[acyl-carrier-protein] S-acetyltransferase | Acetyl-CoA + ACP <=> CoA + Acetyl-ACP | cytosol | 2.3.1.179, 2.3.1.180, 2.3.1.38 | fabF [GDIA_RS17140] and GDIA_RS16530 | -
rxn05347_c0: Acyl-[acyl-carrier-protein]:malonyl-[acyl-carrier-protein] C-acyltransferase (decarboxylating) | Malonyl-acyl-carrierprotein- + Acetyl-ACP => CO2 + Acetoacetyl-ACP + ACP | cytosol | 2.3.1.179, 2.3.1.180, 2.3.1.41 | fabF [GDIA_RS17140] and GDIA_RS16530 | -
rxn05339_c0: (3R)-3-Hydroxybutanoyl-[acyl-carrier protein]:NADP+ oxidoreductase | NADP + (R)-3-Hydroxybutanoyl-[acyl-carrier protein] <=> NADPH + Acetoacetyl-ACP | cytosol | 1.1.1.100, 2.3.1.85, 2.3.1.86 | fabG [GDIA_RS17130] and GDIA_RS11550 and GDIA_RS05580 and GDIA_RS02515 and GDIA_RS08460 and GDIA_RS11735 and GDIA_RS04380 and GDIA_RS13150 and GDIA_RS04390 and GDIA_RS11595 and GDIA_RS00570 | -
rxn09436_c0: fatty-acyl-ACP synthase (n-C14:0ACP), mitochondrial | H2O + 2 NADP + CO2 + Myristoyl-ACP + ACP => 2 NADPH + 2 H+ + Dodecanoyl-ACP + Malonyl-acyl-carrierprotein- | cytosol | - | - | -
rxn05345_c0: dodecanoyl-[acyl-carrier-protein]:malonyl-[acyl-carrier-protein] C-acyltransferase (decarboxylating) | Dodecanoyl-ACP + Malonyl-acyl-carrierprotein- => CO2 + 3-oxotetradecanoyl-acp + ACP | cytosol | 2.3.1.179, 2.3.1.180, 2.3.1.41 | fabF [GDIA_RS17140] and GDIA_RS16530 | -
rxn05342_c0: (3R)-3-Hydroxytetradecanoyl-[acyl-carrier-protein]:NADP+ oxidoreductase | NADP + HMA <=> NADPH + 3-oxotetradecanoyl-acp | cytosol | 1.1.1.100, 2.3.1.85, 2.3.1.86 | fabG [GDIA_RS17130] and GDIA_RS11550 and GDIA_RS02515 and GDIA_RS05580 and GDIA_RS08460 and GDIA_RS11735 and GDIA_RS04380 and GDIA_RS13150 and GDIA_RS04390 and GDIA_RS11595 and GDIA_RS00570 | -
rxn05348_c0: Decanoyl-[acyl-carrier protein]:malonyl-[acyl-carrier-protein] C-acyltransferase (decarboxylating) | Decanoyl-ACP + Malonyl-acyl-carrierprotein- => CO2 + 3-oxododecanoyl-acp + ACP | cytosol | 2.3.1.179, 2.3.1.180, 2.3.1.41 | fabF [GDIA_RS17140] and GDIA_RS16530 | -
rxn05340_c0: (3R)-3-Hydroxydodecanoyl-[acyl-carrier-protein]:NADP+ oxidoreductase | NADP + D-3-Hydroxydodecanoyl-[acp] <=> NADPH + 3-oxododecanoyl-acp | cytosol | 1.1.1.100, 2.3.1.85, 2.3.1.86 | fabG [GDIA_RS17130] and GDIA_RS13150 and GDIA_RS11550 and GDIA_RS02515 and GDIA_RS05580 and GDIA_RS08460 and GDIA_RS11735 and GDIA_RS04380 and GDIA_RS11595 and GDIA_RS04390 and GDIA_RS00570 | -
rxn05344_c0: Tetradecanoyl-[acyl-carrier protein]:malonyl-[acyl-carrier-protein] C-acyltransferase (decarboxylating) | Myristoyl-ACP + Malonyl-acyl-carrierprotein- => CO2 + 3-oxohexadecanoyl-acp + ACP | cytosol | 2.3.1.179, 2.3.1.180, 2.3.1.41 | fabF [GDIA_RS17140] and GDIA_RS16530 | -
rxn05336_c0: (3R)-3-Hydroxypalmitoyl-[acyl-carrier-protein]:NADP+ oxidoreductase | NADP + R-3-hydroxypalmitoyl-acyl-carrierprotein- <=> NADPH + 3-oxohexadecanoyl-acp | cytosol | 1.1.1.100, 2.3.1.85, 2.3.1.86 | fabG [GDIA_RS17130] and GDIA_RS13150 and GDIA_RS11550 and GDIA_RS05580 and GDIA_RS02515 and GDIA_RS08460 and GDIA_RS11735 and GDIA_RS04380 and GDIA_RS11595 and GDIA_RS04390 and GDIA_RS00570 | -
rxn05343_c0: Octanoyl-[acyl-carrier protein]:malonyl-[acyl-carrier-protein] C-acyltransferase (decarboxylating) | Octanoyl-ACP + Malonyl-acyl-carrierprotein- => CO2 + 3-oxodecanoyl-acp + ACP | cytosol | 2.3.1.179, 2.3.1.180, 2.3.1.41 | fabF [GDIA_RS17140] and GDIA_RS16530 | -
rxn05338_c0: (3R)-3-Hydroxydecanoyl-[acyl-carrier-protein]:NADP+ oxidoreductase | NADP + (R)-3-Hydroxydecanoyl-[acyl-carrier protein] <=> NADPH + H+ + 3-oxodecanoyl-acp | cytosol | 1.1.1.100, 2.3.1.85, 2.3.1.86 | fabG [GDIA_RS17130] and GDIA_RS13150 and GDIA_RS11550 and GDIA_RS05580 and GDIA_RS02515 and GDIA_RS08460 and GDIA_RS11735 and GDIA_RS04380 and GDIA_RS11595 and GDIA_RS04390 and GDIA_RS00570 | -
rxn06672_c0: biotin-carboxyl-carrier-protein:carbon-dioxide ligase (ADP-forming) | ATP + H2CO3 + Holo-[carboxylase] <=> ADP + Phosphate + H+ + Carboxybiotin-carboxyl-carrier protein | cytosol | 6.3.4.14 | GDIA_RS10345 and accC [GDIA_RS10340] and GDIA_RS11455 and accC [GDIA_RS11450] | -
rxn05324_c0: Dodecanoyl-[acyl-carrier protein]:malonyl-CoA C-acyltransferase(decarboxylating, oxoacyl- and enoyl-reducing) | NADH + 2 H+ + (2E)-Dodecenoyl-[acp] => NAD + Dodecanoyl-ACP | cytosol | 1.3.1.9, 2.3.1.86 | GDIA_RS15520 and fabI [GDIA_RS15690] | -
rxn05351_c0: Tetradecanoyl-[acyl-carrier protein]:malonyl-CoA C-acyltransferase(decarboxylating, oxoacyl- and enoyl-reducing and thioester-hydrolysing) | NADPH + 2 H+ + (2E)-Tetradecenoyl-[acp] => NADP + Myristoyl-ACP | cytosol | 1.3.1.10, 2.3.1.85 | GDIA_RS17695 | -
rxn05327_c0: Decanoyl-[acyl-carrier protein]:malonyl-CoA C-acyltransferase(decarboxylating, oxoacyl- and enoyl-reducing) | NADH + 2 H+ + (2E)-Decenoyl-[acp] => NAD + Decanoyl-ACP | cytosol | 1.3.1.9, 2.3.1.86 | GDIA_RS15520 and fabI [GDIA_RS15690] | -
rxn05356_c0: Decanoyl-[acyl-carrier protein]:malonyl-CoA C-acyltransferase(decarboxylating, oxoacyl- and enoyl-reducing and thioester-hydrolysing) | NADPH + 2 H+ + (2E)-Decenoyl-[acp] => NADP + Decanoyl-ACP | cytosol | 1.3.1.10, 2.3.1.85 | GDIA_RS17695 | -
rxn05322_c0: Butyryl-[acyl-carrier protein]:malonyl-CoA C-acyltransferase(decarboxylating, oxoacyl- and enoyl-reducing) | NADH + 2 H+ + But-2-enoyl-[acyl-carrier protein] => NAD + Butyryl-ACP | cytosol | 1.3.1.9, 2.3.1.86 | GDIA_RS15520 and fabI [GDIA_RS15690] | -
rxn07579_c0: rxn07579 | NADH + H+ + (2E)-Octadecenoyl-[acp] <=> NAD + Stearoyl-[acyl-carrier protein] | cytosol | 1.3.1.-, 1.3.1.9 | fabI [GDIA_RS15690] and GDIA_RS15520 | -
rxn09450_c0: fatty-acid--CoA ligase (hexadecenoate), peroxisomal | ATP + CoA + hexadecenoate => PPi + AMP + Hexadecenoyl-CoA | cytosol | - | GDIA_RS17215 | -
rxn05357_c0: Hexanoyl-[acyl-carrier protein]:oxoacyl- and enoyl-reducing and thioester-hydrolysing) | NADPH + H+ + (2E)-Hexenoyl-[acp] => NADP + Hexanoyl-ACP | cytosol | 1.3.1.10, 1.3.1.39, 2.3.1.85 | GDIA_RS17695 | -
rxn05325_c0: Octanoyl-[acyl-carrier protein]:malonyl-CoA C-acyltransferase(decarboxylating, oxoacyl- and enoyl-reducing) | NADH + H+ + (2E)-Octenoyl-[acp] => NAD + Octanoyl-ACP | cytosol | 1.3.1.9, 2.3.1.86 | fabI [GDIA_RS15690] and GDIA_RS15520 | -
rxn00947_c0: Palmitate:CoA ligase (AMP-forming) | ATP + CoA + Palmitate => PPi + AMP + H+ + Palmitoyl-CoA | cytosol | 6.2.1.3 | GDIA_RS17215 | -
rxn05354_c0: Hexadecanoyl-[acyl-carrier protein:malonyl-CoA C-acyltransferase(decarboxylating, oxoacyl- and enoyl-reducing and thioester-hydrolysing) | NADPH + H+ + (2E)-Hexadecenoyl-[acp] => NADP + hexadecanoyl-acp | cytosol | 1.3.1.10, 2.3.1.85 | GDIA_RS17695 | -
rxn05355_c0: Dodecanoyl-[acyl-carrier protein]: malonyl-CoA C-acyltransferase(decarboxylating, oxoacyl- and enoyl-reducing and thioester-hydrolysing) | NADPH + 2 H+ + (2E)-Dodecenoyl-[acp] => NADP + Dodecanoyl-ACP | cytosol | 1.3.1.10, 1.3.1.39, 2.3.1.85 | GDIA_RS17695 | -
rxn05328_c0: Hexadecanoyl-[acyl-carrier protein]:malonyl-CoA C-acyltransferase(decarboxylating, oxoacyl- and enoyl-reducing) | NADH + H+ + (2E)-Hexadecenoyl-[acp] => NAD + hexadecanoyl-acp | cytosol | 1.3.1.9, 2.3.1.86 | fabI [GDIA_RS15690] and GDIA_RS15520 | -
rxn05323_c0: Tetradecanoyl-[acyl-carrier protein]:malonyl-CoA C-acyltransferase(decarboxylating, oxoacyl- and enoyl-reducing) | NADH + 2 H+ + (2E)-Tetradecenoyl-[acp] => NAD + Myristoyl-ACP | cytosol | 1.3.1.9, 2.3.1.86 | GDIA_RS15520 and fabI [GDIA_RS15690] | -
rxn05352_c0: Octanoyl-[acyl-carrier protein]:malonyl-CoA C-acyltransferase(decarboxylating, oxoacyl- and enoyl-reducing and thioester-hydrolysing) | NADPH + H+ + (2E)-Octenoyl-[acp] => NADP + Octanoyl-ACP | cytosol | 1.3.1.10, 1.3.1.39, 2.3.1.85 | GDIA_RS17695 | -
rxn05326_c0: Hexanoyl-[acyl-carrier protein]:malonyl-CoA C-acyltransferase(decarboxylating, oxoacyl- and enoyl-reducing) | NADH + H+ + (2E)-Hexenoyl-[acp] => NAD + Hexanoyl-ACP | cytosol | 1.3.1.9, 2.3.1.86 | GDIA_RS15520 and fabI [GDIA_RS15690] | -

Genes: GDIA_RS17695, fabF, GDIA_RS16530, GDIA_RS10345, accC, GDIA_RS11455, GDIA_RS15520, fabI, fabD, fabG, GDIA_RS13150, GDIA_RS11550, GDIA_RS05580, GDIA_RS02515, GDIA_RS08460, GDIA_RS11735, GDIA_RS04380, GDIA_RS11595, GDIA_RS04390, GDIA_RS00570, GDIA_RS17215